Atrazine degradation - Acinetobacter baumannii AB0057
KEGG pathway abn00791
Organism: Acinetobacter baumannii AB0057 (Prokaryotes > Bacteria > other Gammaproteobacteria > Acinetobacter)
The steps and any description are KEGG's general ones. This genome's genes are matched to them by orthology.
Class: Metabolism > Xenobiotics biodegradation and metabolism

Reactions
  Urea => CO2. Urea + H2O <=> CO2 + 2 Ammonia (R00131, EC 3.5.1.5). Catalysed by urease subunit alpha: AB57_1094; urease subunit beta: AB57_1093; urease subunit gamma: AB57_1092.
  Urea => Urea-1-carboxylate. ATP + Urea + HCO3- <=> ADP + Orthophosphate + Urea-1-carboxylate (R00774, EC 6.3.4.6). Catalysed by urea/guanidine carboxylase: AB57_05465.
  Urea-1-carboxylate => CO2. Urea-1-carboxylate + H2O <=> 2 CO2 + 2 Ammonia (R00005, EC 3.5.1.54). Catalysed by allophanate hydrolase: AB57_1472.
  Urea => HCO3-. Urea + 2 H2O <=> HCO3- + 2 Ammonia (R13420, EC 3.5.1.5). Catalysed by urease subunit alpha: AB57_1094; urease subunit beta: AB57_1093; urease subunit gamma: AB57_1092.
  ATP + Guanidine + HCO3- <=> ADP + Orthophosphate + Carboxyguanidine (R13626, EC 6.3.4.26). Catalysed by urea/guanidine carboxylase: AB57_05465.

Compounds on the reference map, across all species
CO2; Urea; Urea-1-carboxylate; Cyanamide; Atrazine; Hydroxyatrazine; N-Isopropylammelide; Cyanuric acid; Biuret; Deisopropylatrazine; Deisopropylhydroxyatrazine; N-Ethylammelide; Deethylatrazine; Deisopropyldeethylatrazine; Ammeline; Ammelide; 2-Chloro-4-hydroxy-6-amino-1,3,5-triazine; Melamine; Cyromazine; N-Cyclopropylammeline; N-Cyclopropylammelide; 1-Carboxybiuret; Urea-1,3-dicarboxylate
